One subsystem of Generated by homology with MetaCyc database (JunGeng/Microbiota-D3), a genome-scale metabolic model of Dorea longicatena DSM 13814: 3 reactions and 4 genes.

reaction | equation | compartment | EC | gene rule | PMID
pyruvate:pyruvate acetaldehydetransferase (decarboxylating);alpha-acetolactate synthase;(S)-2-acetolactate synthase | H+ + 2 pyruvate => (S)-2-acetolactate + CO2 | system | 2.2.1.6 | ilvN or ilvB or ilvB or ilvN | -
(R)-2,3-dihydroxy-3-methylbutanoate isomeroreductase;(2R)-2,3-dihydroxy-3-methylbutanoate:NADP+ oxidoreductase (isomerizing) | (S)-2-acetolactate + NADPH + H+ => (2R)-2,3-dihydroxy-3-methylbutanoate + NADP+ | system | 1.1.1.86 | ilvC | -
isobutanol:NAD+ oxidoreductase;isobutanol dehydrogenase | isobutanol + NAD+ <=> isobutanal + NADH + H+ | system | 1.1.1.1 | NQ508_RS02135 | -

Genes: ilvN, ilvB, ilvC, NQ508_RS02135

Subsystem: pyruvate fermentation to isobutanol (engineered)